Lipids in an organism or community that the file does not name
Subsystem of SRR9222209.asm1 (Gibbons-Lab/2021_microbiome_course_data), a genome-scale metabolic model of an organism or community that the file does not name. It holds 3 reactions and 1 gene.
The model file names no subsystems; reactions are grouped by the subsystem or pathway that their identifiers have in BiGG, VMH, KEGG or MetaCyc, so a group may be only a fragment of its pathway.

1. Enoyl CoA hydratase  bacterial (ECOAH2c), EC 4.2.1.17
   2-Methylprop-2-enoyl-CoA + H2O + H+ <=> S 3 Hydroxyisobutyryl CoA C25H38N7O18P3S  (cytosol)

2. 3 hydroxyacyl CoA dehydrogenase (HACOADr)
   3-Hydroxy-2-methylpropanoate + NAD+ => H+ + S Methylmalonate semialdehyde + NADH  (cytosol)

3. B-ketoacyl synthetase (n-C14:0) (KAS2), EC 2.3.1.41
   Acetyl-CoA + 17 H+ + 6 Malonyl CoA + 12 NADPH => 6 CO2 + 7 CoA + 5 H2O + 12 NADP+ + Tetradecanoate (n-C14:0)  (cytosol)
   Genes: k141_111_10